Cardiolipin Biosynthesis CL(i-12:0/a-13:0/i-18:0/a-25:0)[rac] (SMP0357205)

Organism: Homo sapiens
Category: Metabolite Pathway / Metabolic

Summary
Cardiolipin (CL) is an important component of the inner mitochondrial membrane where it constitutes about 20% of the total lipid composition. It is essential for the optimal function of numerous enzymes that are involved in mitochondrial energy metabolism (Wikipedia). Cardiolipin biosynthesis occurs mainly in the mitochondria, but there also exists an alternative synthesis route for CDP-diacylglycerol that takes place in the endoplasmic reticulum. This second route may supplement this pathway. All membrane-localized enzymes are coloured dark green in the image. First, dihydroxyacetone phosphate (or glycerone phosphate) from glycolysis is used by the cytosolic enzyme glycerol-3-phosphate dehydrogenase [NAD(+)] to synthesize sn-glycerol 3-phosphate. Second, the mitochondrial outer membrane enzyme glycerol-3-phosphate acyltransferase esterifies an acyl-group to the sn-1 position of sn-glycerol 3-phosphate to form 1-acyl-sn-glycerol 3-phosphate (lysophosphatidic acid or LPA). Third, the enzyme 1-acyl-sn-glycerol-3-phosphate acyltransferase converts LPA into phosphatidic acid (PA or 1,2-diacyl-sn-glycerol 3-phosphate) by esterifying an acyl-group to the sn-2 position of the glycerol backbone. PA is then transferred to the inner mitochondrial membrane to continue cardiolipin synthesis. Fourth, magnesium-dependent phosphatidate cytidylyltransferase catalyzes the conversion of PA into CDP-diacylglycerol. Fifth, CDP-diacylglycerol--glycerol-3-phosphate 3-phosphatidyltransferase synthesizes phosphatidylglycerophosphate (PGP). Sixth, phosphatidylglycerophosphatase and protein-tyrosine phosphatase dephosphorylates PGP to form phosphatidylglycerol (PG). Last, cardiolipin synthase catalyzes the synthesis of cardiolipin by transferring a phosphatidyl group from a second CDP-diacylglycerol to PG. It requires a divalent metal cation cofactor.

Reactions among these elements
1. Dihydroxyacetone phosphate + NADH => Glycerol 3-phosphate + NAD; catalyst: Glycerol-3-phosphate dehydrogenase [NAD(+)], cytoplasmic (GPD1)
2. Isododecanoyl-CoA + Glycerol 3-phosphate => Coenzyme A + LysoPA(i-12:0/0:0); catalyst: Glycerol-3-phosphate acyltransferase (GPAM)
3. LysoPA(i-12:0/0:0) + Anteisotridecanoyl-CoA => PA(i-12:0/a-13:0) + Coenzyme A; catalyst: 1-Acyl-sn-glycerol-3-phosphate acyltransferase epsilon (AGPAT5)
4. Cytidine triphosphate + PA(i-12:0/a-13:0) => Pyrophosphate + CDP-DG(i-12:0/a-13:0); catalyst: Phosphatidate cytidylyltransferase 2 (CDS2)
5. CDP-DG(i-12:0/a-13:0) + Glycerol 3-phosphate => PGP(i-12:0/a-13:0) + Cytidine monophosphate; catalyst: CDP-diacylglycerol--glycerol-3-phosphate 3-phosphatidyltransferase, mitochondrial (PGS1)

Proteins
Glycerol-3-phosphate dehydrogenase [NAD(+)], cytoplasmic (GPD1, P21695); 1-Acyl-sn-glycerol-3-phosphate acyltransferase epsilon (AGPAT5, Q9NUQ2); Phosphatidate cytidylyltransferase 2 (CDS2, O95674); CDP-diacylglycerol--glycerol-3-phosphate 3-phosphatidyltransferase, mitochondrial (PGS1, Q32NB8); Phosphatidylglycerophosphatase and protein-tyrosine phosphatase 1 (PTPMT1, Q8WUK0); Cardiolipin synthase (CRLS1, Q9UJA2); Glycerol-3-phosphate acyltransferase

Genes in the diagram
GPAM

Metabolites
Anteisotridecanoyl-CoA; CDP-DG(i-12:0/a-13:0); CDP-DG(i-18:0/a-25:0); Coenzyme A; Cytidine monophosphate; Cytidine triphosphate; Dihydroxyacetone phosphate; Glycerol 3-phosphate; Hydrogen Ion; Isododecanoyl-CoA; LysoPA(i-12:0/0:0); NAD; NADH; PA(i-12:0/a-13:0); PG(16:0/16:0); PGP(i-12:0/a-13:0); Phosphate; Pyrophosphate; Water

References
PMID 16678169, PMID 21173190, PMID 22409430, PMID 18238778, PMID 24549054, PMID 7772607, PMID 14702039, PMID 17974005